One subsystem of Shigella_2 (cgj-tang/MAMBO_MCMC_run), a genome-scale metabolic model of Shigella boydii CDC 3083-94: 6 reactions and 1 gene.
The model file names no subsystems; reactions are grouped by the subsystem or pathway that their identifiers have in BiGG, VMH, KEGG or MetaCyc, so a group may be only a fragment of its pathway.

- 4-Coumaroyl-CoA + Pelargonin <-> CoA + Pelargonidin 3-O-beta-D-glucoside 5-O-(6-coumaroyl-beta-D-glucoside) in the cytosol_0. hydroxycinnamoyl CoA anthocyanidin 3 5 diglucoside 5 O glucoside 6 O hydroxycinnamoyltransferase (EC 2.3.1.153), encoded by fig|344609.11.peg.4583.
- Caffeoyl-CoA + Cyanin <-> CoA + Cyanidin 3-glucoside 5-caffeoylglucoside in the cytosol_0. hydroxycinnamoyl CoA anthocyanidin 3 5 diglucoside 5 O glucoside 6 O hydroxycinnamoyltransferase (EC 2.3.1.153), encoded by fig|344609.11.peg.4583.
- Caffeoyl-CoA + Delphin <-> CoA + Delphinidin 3-glucoside 5-caffoyl-glucoside in the cytosol_0. hydroxycinnamoyl CoA anthocyanidin 3 5 diglucoside 5 O glucoside 6 O hydroxycinnamoyltransferase (EC 2.3.1.153), encoded by fig|344609.11.peg.4583.
- 4-Coumaroyl-CoA + Delphin <-> CoA + Delphinidin 3-O-beta-D-glucoside 5-O-(6-coumaroyl-beta-D-glucoside) in the cytosol_0. hydroxycinnamoyl CoA anthocyanidin 3 5 diglucoside 5 O glucoside 6 O hydroxycinnamoyltransferase (EC 2.3.1.153), encoded by fig|344609.11.peg.4583.
- Caffeoyl-CoA + Pelargonin <-> CoA + Pelargonidin 3-glucoside 5-caffeoylglucoside in the cytosol_0. hydroxycinnamoyl CoA anthocyanidin 3 5 diglucoside 5 O glucoside 6 O hydroxycinnamoyltransferase (EC 2.3.1.153), encoded by fig|344609.11.peg.4583.
- 4-Coumaroyl-CoA + Cyanin <-> CoA + Cyanidin 3-O-beta-D-glucoside 5-O-(6-coumaroyl-beta-D-glucoside) in the cytosol_0. hydroxycinnamoyl CoA anthocyanidin 3 5 diglucoside 5 O glucoside 6 O hydroxycinnamoyltransferase (EC 2.3.1.153), encoded by fig|344609.11.peg.4583.

Subsystem: Anthocyanin biosynthesis